One subsystem of Path2Models BMID000000142698, a genome-scale metabolic model of Corynebacterium ulcerans 809: 4 reactions and 5 genes.
The model assigns no subsystems; reactions are grouped by the KEGG pathway of their KEGG reaction, so a group may be only a fragment of its pathway. Arrows are two-way because the pipeline did not curate directions.

1. L-Alanine:NAD+ oxidoreductase (deaminating), EC 1.4.1.1
   H2O + L-alanine zwitterion + NAD(+) <=> H(+) + NADH(2-) + NH4(+) + pyruvate  (intracellular)
   Genes: ald or CULC809_RS10255

2. L-glutamate:NAD+ oxidoreductase (deaminating), EC 1.4.1.2, 1.4.1.3, 1.4.1.4
   H2O + NAD(+) + L-glutamate <=> H(+) + NADH(2-) + NH4(+) + 2-oxoglutarate  (intracellular)
   Genes: gdhA

3. acetyl-CoA:phosphate acetyltransferase, EC 2.3.1.8
   CoA + acetyl phosphate(2-) <=> acetyl-CoA(4-) + phosphate  (intracellular)
   Genes: pta

4. ATP:acetate phosphotransferase, EC 2.7.2.1, 2.7.2.15
   acetyl phosphate(2-) + ADP <=> acetate + ATP  (intracellular)
   Genes: CULC809_RS09790

Genes: ald, CULC809_RS10255, pta, CULC809_RS09790, gdhA

Subsystem: Taurine and hypotaurine metabolism